Biosynthesis of secondary metabolites - Thermosediminibacter oceani (part 2 of 2)
KEGG pathway toc01110
Organism: Thermosediminibacter oceani (Prokaryotes > Bacteria > Clostridia > Thermosediminibacter)
Derived from the reference map by orthology, which does not show that the pathway is active here.

Further reactions
  Dimethylallyl diphosphate <=> tRNA containing 6-isopentenyladenosine. Dimethylallyl diphosphate + tRNA adenine <=> Diphosphate + tRNA containing 6-isopentenyladenosine (R01122, EC 2.5.1.75). Catalysed by tRNA dimethylallyltransferase: Toce_1187.
  Dimethylallyl diphosphate <=> 1-Hydroxy-2-methyl-2-butenyl 4-diphosphate. Dimethylallyl diphosphate + 2 Oxidized ferredoxin + H2O <=> 1-Hydroxy-2-methyl-2-butenyl 4-diphosphate + 2 Reduced ferredoxin + 2 H+ (R08210, EC 1.17.7.4). Catalysed by 4-hydroxy-3-methylbut-2-en-1-yl diphosphate reductase: Toce_1156.
  L-Valine <=> 3-Methyl-2-oxobutanoic acid. L-Valine + H2O + NAD+ <=> 3-Methyl-2-oxobutanoic acid + Ammonia + NADH + H+ (R01434, EC 1.4.1.9). Catalysed by leucine dehydrogenase: Toce_0831, Toce_1567.
  L-Isoleucine <=> (S)-3-Methyl-2-oxopentanoic acid. L-Isoleucine + NAD+ + H2O <=> (S)-3-Methyl-2-oxopentanoic acid + Ammonia + NADH + H+ (R02196, EC 1.4.1.9). Catalysed by leucine dehydrogenase: Toce_0831, Toce_1567.
  2-Oxoglutarate <=> Succinyl-CoA. 2 Reduced ferredoxin + Succinyl-CoA + CO2 + 2 H+ <=> 2 Oxidized ferredoxin + 2-Oxoglutarate + CoA (R01197, EC 1.2.7.11, 1.2.7.3). Catalysed by 2-oxoglutarate/2-oxoacid ferredoxin oxidoreductase subunit alpha: Toce_0834, Toce_1204; 2-oxoglutarate/2-oxoacid ferredoxin oxidoreductase subunit beta: Toce_0835, Toce_1203; 2-oxoglutarate ferredoxin oxidoreductase subunit delta: Toce_0833, Toce_1205; 2-oxoglutarate ferredoxin oxidoreductase subunit gamma: Toce_0836, Toce_1202.
  2-Oxoglutarate <=> Succinyl-CoA. 2-Oxoglutarate + CoA + NAD+ <=> Succinyl-CoA + CO2 + NADH + H+ (R08549, EC 1.2.1.105). Catalysed by dihydrolipoyl dehydrogenase: Toce_0808, Toce_1429, Toce_2027.
  Uroporphyrinogen I <=> Coproporphyrinogen I. Uroporphyrinogen I <=> Coproporphyrinogen I + 4 CO2 (R04972, EC 4.1.1.37). Catalysed by uroporphyrinogen decarboxylase: Toce_0708, Toce_0710.
  Protoporphyrin <=> Magnesium protoporphyrin. ATP + Protoporphyrin + Magnesium cation + H2O <=> ADP + Orthophosphate + Magnesium protoporphyrin + 2 H+ (R03877, EC 6.6.1.1). Catalysed by magnesium chelatase subunit D: Toce_1367; magnesium chelatase subunit I: Toce_1368.
  3-Phospho-D-glycerate <=> 3-Phospho-D-glyceroyl phosphate. ATP + 3-Phospho-D-glycerate <=> ADP + 3-Phospho-D-glyceroyl phosphate (R01512, EC 2.7.2.3). Catalysed by phosphoglycerate kinase: Toce_1853.
  L-Serine <=> Pyruvate. L-Serine <=> Pyruvate + Ammonia (R00220, EC 4.3.1.17, 4.3.1.19). Catalysed by L-serine dehydratase: Toce_1801, Toce_1802; threonine dehydratase: Toce_1803.
  L-Cystathionine <=> L-Homocysteine. L-Cystathionine + H2O <=> L-Homocysteine + Ammonia + Pyruvate (R01286, EC 4.4.1.13). Catalysed by cysteine-S-conjugate beta-lyase: Toce_0712.
  L-Homocysteine <=> L-Methionine. 5-Methyltetrahydrofolate + L-Homocysteine <=> Tetrahydrofolate + L-Methionine (R00946, EC 2.1.1.13). Catalysed by 5-methyltetrahydrofolate--homocysteine methyltransferase: Toce_1078.
  2-Oxo-5-methylthiopentanoic acid <=> Homomethionine. 2-Oxo-5-methylthiopentanoic acid + L-Amino acid <=> Homomethionine + 2-Oxo acid (R08622, EC 2.6.1.-). Catalysed by branched-chain amino acid aminotransferase: Toce_0873.
  D-Glycerate <=> 2-Phospho-D-glycerate. D-Glycerate + ATP <=> 2-Phospho-D-glycerate + ADP (R08572, EC 2.7.1.165). Catalysed by glycerate 2-kinase: Toce_0646.
  2-Phospho-D-glycerate <=> Phosphoenolpyruvate. 2-Phospho-D-glycerate <=> Phosphoenolpyruvate + H2O (R00658, EC 4.2.1.11). Catalysed by enolase 1/2/3: Toce_1850.
  2-Phospho-D-glycerate <=> 3-Phospho-D-glycerate (R01518, EC 5.4.2.12). Catalysed by 2,3-bisphosphoglycerate-independent phosphoglycerate mutase: Toce_1851.
  Ammonia <=> L-Glutamine. L-Glutamine + H2O <=> L-Glutamate + Ammonia (R00256, EC 3.5.1.2). Catalysed by phosphoribosylformylglycinamidine synthase subunit PurQ / glutaminase: Toce_1503.
  L-Proline <=> (S)-1-Pyrroline-5-carboxylate. L-Proline + NAD+ <=> (S)-1-Pyrroline-5-carboxylate + NADH + H+ (R01248, EC 1.5.1.2). Catalysed by pyrroline-5-carboxylate reductase: Toce_0024.
  L-Proline <=> (S)-1-Pyrroline-5-carboxylate. L-Proline + NADP+ <=> (S)-1-Pyrroline-5-carboxylate + NADPH + H+ (R01251, EC 1.5.1.2). Catalysed by pyrroline-5-carboxylate reductase: Toce_0024.
  Links Glycerol and Glycerone. Glycerol + NAD+ <=> Glycerone + NADH + H+ (R01034, EC 1.1.1.6). Catalysed by glycerol dehydrogenase: Toce_0515.
  Phosphatidate <=> CDP-diacylglycerol. CTP + Phosphatidate <=> Diphosphate + CDP-diacylglycerol (R01799, EC 2.7.7.41). Catalysed by phosphatidate cytidylyltransferase: Toce_1252.
  Phosphatidate <=> 1-Acyl-sn-glycerol 3-phosphate. Phosphatidate + CoA <=> 1-Acyl-sn-glycerol 3-phosphate + Acyl-CoA (R02241, EC 2.3.1.51). Catalysed by 1-acyl-sn-glycerol-3-phosphate acyltransferase: Toce_0067, Toce_1155.
  1,2-Diacyl-sn-glycerol <=> Phosphatidate. ATP + 1,2-Diacyl-sn-glycerol <=> ADP + Phosphatidate (R02240, EC 2.7.1.107). Catalysed by diacylglycerol kinase (ATP): Toce_0922.
  ADP <=> ATP. ATP + NDP <=> ADP + Nucleoside triphosphate (R00331, EC 2.7.4.6). Catalysed by nucleoside-diphosphate kinase: Toce_1649.
  S-Adenosylmethioninamine + Putrescine <=> Spermidine. S-Adenosylmethioninamine + Putrescine <=> 5'-Methylthioadenosine + Spermidine (R01920, EC 2.5.1.16). Catalysed by spermidine synthase: Toce_1149.
  sn-Glycerol 3-phosphate <=> Glycerone phosphate. sn-Glycerol 3-phosphate + NAD+ <=> Glycerone phosphate + NADH + H+ (R00842, EC 1.1.1.94). Catalysed by glycerol-3-phosphate dehydrogenase (NAD(P)+): Toce_0979.
  sn-Glycerol 3-phosphate <=> Glycerone phosphate. sn-Glycerol 3-phosphate + NADP+ <=> Glycerone phosphate + NADPH + H+ (R00844, EC 1.1.1.94). Catalysed by glycerol-3-phosphate dehydrogenase (NAD(P)+): Toce_0979.
  sn-Glycerol 3-phosphate <=> 1-Acyl-sn-glycerol 3-phosphate. Acyl phosphate + sn-Glycerol 3-phosphate <=> 1-Acyl-sn-glycerol 3-phosphate + Orthophosphate (R12241, EC 2.3.1.275). Catalysed by acyl phosphate:glycerol-3-phosphate acyltransferase: Toce_1978.
  D-Ribulose 5-phosphate <=> D-Xylulose 5-phosphate (R01529, EC 5.1.3.1). Catalysed by ribulose-phosphate 3-epimerase: Toce_1033.
  D-Fructose 6-phosphate <=> D-Fructose 1,6-bisphosphate. ATP + D-Fructose 6-phosphate <=> ADP + D-Fructose 1,6-bisphosphate (R00756, EC 2.7.1.11). Catalysed by 6-phosphofructokinase 1: Toce_0870.
  D-Fructose 1,6-bisphosphate <=> Glycerone phosphate + D-Glyceraldehyde 3-phosphate (R01068, EC 4.1.2.13). Catalysed by fructose 1,6-bisphosphate aldolase/phosphatase: fructose-bisphosphate aldolase (Toce_0360); fructose-bisphosphate aldolase, class II: Toce_1810, Toce_1875.
  D-Glyceraldehyde 3-phosphate <=> Glycerone phosphate (R01015, EC 5.3.1.1). Catalysed by triosephosphate isomerase (TIM): Toce_1852.
  D-Glyceraldehyde 3-phosphate <=> 3-Phospho-D-glyceroyl phosphate. D-Glyceraldehyde 3-phosphate + Orthophosphate + NAD+ <=> 3-Phospho-D-glyceroyl phosphate + NADH + H+ (R01061, EC 1.2.1.12). Catalysed by glyceraldehyde 3-phosphate dehydrogenase (phosphorylating): Toce_1855, Toce_2092.
  D-Glyceraldehyde 3-phosphate + D-Fructose 6-phosphate <=> D-Erythrose 4-phosphate + D-Xylulose 5-phosphate. D-Fructose 6-phosphate + D-Glyceraldehyde 3-phosphate <=> D-Erythrose 4-phosphate + D-Xylulose 5-phosphate (R01067, EC 2.2.1.1). Catalysed by transketolase: Toce_1701, Toce_1702.
  D-Glyceraldehyde 3-phosphate + Sedoheptulose 7-phosphate <=> D-Xylulose 5-phosphate + D-Ribose 5-phosphate. Sedoheptulose 7-phosphate + D-Glyceraldehyde 3-phosphate <=> D-Ribose 5-phosphate + D-Xylulose 5-phosphate (R01641, EC 2.2.1.1). Catalysed by transketolase: Toce_1701, Toce_1702.
  D-Ribose 5-phosphate <=> 5-Phospho-alpha-D-ribose 1-diphosphate. ATP + D-Ribose 5-phosphate <=> AMP + 5-Phospho-alpha-D-ribose 1-diphosphate (R01049, EC 2.7.6.1). Catalysed by ribose-phosphate pyrophosphokinase: Toce_0049.
  D-Ribose 5-phosphate <=> D-Ribulose 5-phosphate (R01056, EC 5.3.1.6). Catalysed by ribose 5-phosphate isomerase B: Toce_2066.
  D-Glyceraldehyde 3-phosphate + Sedoheptulose 7-phosphate <=> D-Erythrose 4-phosphate + D-Fructose 6-phosphate. Sedoheptulose 7-phosphate + D-Glyceraldehyde 3-phosphate <=> D-Erythrose 4-phosphate + D-Fructose 6-phosphate (R08575, EC 2.2.1.2). Catalysed by transaldolase: Toce_1440.
  D-Fructose 6-phosphate <=> D-Fructose 1,6-bisphosphate. D-Fructose 1,6-bisphosphate + H2O <=> D-Fructose 6-phosphate + Orthophosphate (R00762, EC 3.1.3.11). Catalysed by fructose 1,6-bisphosphate aldolase/phosphatase: fructose-bisphosphate aldolase.
  2-Oxoadipate <=> Glutaryl-CoA. 2-Oxoadipate + CoA + NAD+ <=> Glutaryl-CoA + CO2 + NADH + H+ (R01933, EC 1.2.1.-). Catalysed by dihydrolipoyl dehydrogenase: Toce_0808, Toce_1429, Toce_2027.
  S-Adenosyl-L-methionine <=> S-Adenosylmethioninamine. S-Adenosyl-L-methionine + H+ <=> S-Adenosylmethioninamine + CO2 (R00178, EC 4.1.1.50). Catalysed by S-adenosylmethionine decarboxylase: Toce_1158.
  L-Arginine <=> Agmatine. L-Arginine <=> Agmatine + CO2 (R00566, EC 4.1.1.19). Catalysed by arginine decarboxylase: Toce_0010, Toce_2199.
  Agmatine <=> Putrescine. Agmatine + H2O <=> Putrescine + Urea (R01157, EC 3.5.3.11). Catalysed by agmatinase: Toce_1150.
  Prephenate <=> 3-(4-Hydroxyphenyl)pyruvate. Prephenate + NAD+ <=> 3-(4-Hydroxyphenyl)pyruvate + CO2 + NADH + H+ (R01728, EC 1.3.1.12). Catalysed by prephenate dehydrogenase: Toce_0622.
  (S)-Malate <=> Fumarate. (S)-Malate <=> Fumarate + H2O (R01082, EC 4.2.1.2). Catalysed by fumarate hydratase subunit alpha: Toce_1826; fumarate hydratase subunit beta: Toce_1825.
  D-Glucose 1-phosphate <=> alpha-D-Glucose 6-phosphate (R00959, EC 5.4.2.2). Catalysed by phosphomannomutase / phosphoglucomutase: Toce_0825.
  alpha-D-Glucose 6-phosphate <=> beta-D-Glucose 6-phosphate (R02739, EC 5.3.1.9). Catalysed by glucose/mannose-6-phosphate isomerase: Toce_0846.
  6-Phospho-D-gluconate <=> D-Ribulose 5-phosphate. 6-Phospho-D-gluconate + NADP+ <=> D-Ribulose 5-phosphate + CO2 + NADPH + H+ (R01528, EC 1.1.1.44). Catalysed by 6-phosphogluconate dehydrogenase: Toce_1896.
  6-Phospho-D-gluconate <=> D-Ribulose 5-phosphate. 6-Phospho-D-gluconate + NAD+ <=> D-Ribulose 5-phosphate + CO2 + NADH + H+ (R10221, EC 1.1.1.343). Catalysed by 6-phosphogluconate dehydrogenase: Toce_1896.
  alpha-D-Glucose 6-phosphate <=> beta-D-Fructose 6-phosphate (R02740, EC 5.3.1.9). Catalysed by glucose/mannose-6-phosphate isomerase: Toce_0846.
  alpha-D-Glucose 6-phosphate <=> D-Fructose 6-phosphate (R13199, EC 5.3.1.9). Catalysed by glucose/mannose-6-phosphate isomerase: Toce_0846.
  D-Glucose 1-phosphate <=> D-Glucose 6-phosphate (R08639, EC 5.4.2.2). Catalysed by phosphomannomutase / phosphoglucomutase: Toce_0825.
  D-Glucose 6-phosphate <=> D-Glucose. ATP + D-Glucose <=> ADP + D-Glucose 6-phosphate (R00299, EC 2.7.1.2). Catalysed by glucokinase: Toce_1809.
  D-Glucose 6-phosphate <=> D-Fructose 6-phosphate (R00771, EC 5.3.1.9). Catalysed by glucose/mannose-6-phosphate isomerase: Toce_0846.
  alpha,alpha-Trehalose <=> D-Glucose. alpha,alpha-Trehalose + Orthophosphate <=> D-Glucose + beta-D-Glucose 1-phosphate (R02727, EC 2.4.1.64). Catalysed by alpha,alpha-trehalose phosphorylase: Toce_1770.
  L-Homoserine <=> O-Succinyl-L-homoserine. Succinyl-CoA + L-Homoserine <=> CoA + O-Succinyl-L-homoserine (R01777, EC 2.3.1.46). Catalysed by homoserine O-acetyltransferase/O-succinyltransferase: Toce_1789.
  Succinate <=> Succinyl-CoA. Succinyl-CoA + Acetate <=> Acetyl-CoA + Succinate (R10343, EC 2.8.3.18). Catalysed by succinyl-CoA:acetate CoA-transferase: Toce_1836.
  L-Threonine <=> Glycine. L-Threonine <=> Glycine + Acetaldehyde (R00751, EC 4.1.2.48). Catalysed by threonine aldolase: Toce_0664.
  L-Threonine <=> 2-Oxobutanoate. L-Threonine <=> 2-Oxobutanoate + Ammonia (R00996, EC 4.3.1.19). Catalysed by threonine dehydratase: Toce_1803.
  Aminofructose 6-phosphate <=> Iminoerythrose 4-phosphate. Aminofructose 6-phosphate + D-Ribose 5-phosphate <=> Iminoerythrose 4-phosphate + Sedoheptulose 7-phosphate (R06590, EC 2.2.1.1). Catalysed by transketolase: Toce_1701, Toce_1702.
  AMP <=> ADP. ATP + AMP <=> 2 ADP (R00127, EC 2.7.4.3). Catalysed by adenylate kinase: Toce_0139.
  IMP <=> 1-(5'-Phosphoribosyl)-5-formamido-4-imidazolecarboxamide. IMP + H2O <=> 1-(5'-Phosphoribosyl)-5-formamido-4-imidazolecarboxamide (R01127, EC 3.5.4.10). Catalysed by phosphoribosylaminoimidazolecarboxamide formyltransferase / IMP cyclohydrolase: IMP cyclohydrolase (Toce_1498).
  IMP <=> Xanthosine 5'-phosphate. IMP + NAD+ + H2O <=> Xanthosine 5'-phosphate + NADH + H+ (R01130, EC 1.1.1.205). Catalysed by IMP dehydrogenase: Toce_2129.
  Xanthosine 5'-phosphate <=> Xanthine. Xanthosine 5'-phosphate + Diphosphate <=> Xanthine + 5-Phospho-alpha-D-ribose 1-diphosphate (R02142, EC 2.4.2.8). Catalysed by hypoxanthine phosphoribosyltransferase: Toce_2097.
  Xanthosine 5'-phosphate <=> Xanthosine. Xanthosine 5'-phosphate + H2O <=> Xanthosine + Orthophosphate (R02719, EC 3.1.3.5). Catalysed by 5'/3'-nucleotidase: 5'-nucleotidase (Toce_1169); 2',3'-cyclic-nucleotide 2'-phosphodiesterase / 3'-nucleotidase / 5'-nucleotidase: Toce_1667.
  Xanthosine <=> Xanthine. Xanthosine + Orthophosphate <=> Xanthine + alpha-D-Ribose 1-phosphate (R02297, EC 2.4.2.1). Catalysed by purine-nucleoside phosphorylase: Toce_0595.
  L-Asparagine <=> L-Aspartate. L-Asparagine + H2O <=> L-Aspartate + Ammonia (R00485, EC 3.5.1.1). Catalysed by L-asparaginase: Toce_2194.
  L-Asparagine <=> L-Aspartate. ATP + L-Aspartate + L-Glutamine + H2O <=> AMP + Diphosphate + L-Asparagine + L-Glutamate (R00578, EC 6.3.5.4). Catalysed by asparagine synthase (glutamine-hydrolysing): Toce_0605.
  (S)-Lactate <=> Pyruvate. (S)-Lactate + NAD+ <=> Pyruvate + NADH + H+ (R00703, EC 1.1.1.27). Catalysed by L-lactate dehydrogenase: Toce_1441.
  Ethanol <=> Acetaldehyde. Ethanol + NAD+ <=> Acetaldehyde + NADH + H+ (R00754, EC 1.1.1.1). Catalysed by alcohol dehydrogenase: Toce_0214.
  5-Phosphoribosylamine <=> 5-Phospho-alpha-D-ribose 1-diphosphate. 5-Phosphoribosylamine + Diphosphate + L-Glutamate <=> L-Glutamine + 5-Phospho-alpha-D-ribose 1-diphosphate + H2O (R01072, EC 2.4.2.14). Catalysed by amidophosphoribosyltransferase: Toce_1501.
  L-Leucine <=> 4-Methyl-2-oxopentanoate. L-Leucine + H2O + NAD+ <=> 4-Methyl-2-oxopentanoate + Ammonia + NADH + H+ (R01088, EC 1.4.1.9). Catalysed by leucine dehydrogenase: Toce_0831, Toce_1567.
  L-Leucine <=> 4-Methyl-2-oxopentanoate. L-Leucine + 2-Oxoglutarate <=> 4-Methyl-2-oxopentanoate + L-Glutamate (R01090, EC 2.6.1.42). Catalysed by branched-chain amino acid aminotransferase: Toce_0873.
  beta-D-Glucose <=> beta-D-Glucose 6-phosphate. ATP + beta-D-Glucose <=> ADP + beta-D-Glucose 6-phosphate (R01600, EC 2.7.1.2). Catalysed by glucokinase: Toce_1809.
  Apo-[acyl-carrier protein] <=> Acyl-carrier protein. CoA + Apo-[acyl-carrier protein] <=> Adenosine 3',5'-bisphosphate + Acyl-carrier protein (R01625, EC 2.7.8.7). Catalysed by holo-[acyl-carrier protein] synthase: Toce_1917.
  alpha-D-Glucose <=> alpha-D-Glucose 6-phosphate. ATP + alpha-D-Glucose <=> ADP + alpha-D-Glucose 6-phosphate (R01786, EC 2.7.1.2). Catalysed by glucokinase: Toce_1809.
  5-Phosphoribosylamine <=> 5'-Phosphoribosylglycinamide. ATP + 5-Phosphoribosylamine + Glycine <=> ADP + Orthophosphate + 5'-Phosphoribosylglycinamide (R04144, EC 6.3.4.13). Catalysed by phosphoribosylamine---glycine ligase: Toce_1497.
  5'-Phosphoribosylglycinamide <=> 5'-Phosphoribosyl-N-formylglycinamide. 10-Formyltetrahydrofolate + 5'-Phosphoribosylglycinamide <=> Tetrahydrofolate + 5'-Phosphoribosyl-N-formylglycinamide (R04325, EC 2.1.2.2). Catalysed by phosphoribosylglycinamide formyltransferase 1: Toce_1499.
  5'-Phosphoribosyl-N-formylglycinamide <=> 2-(Formamido)-N1-(5'-phosphoribosyl)acetamidine. ATP + 5'-Phosphoribosyl-N-formylglycinamide + L-Glutamine + H2O <=> ADP + Orthophosphate + 2-(Formamido)-N1-(5'-phosphoribosyl)acetamidine + L-Glutamate (R04463, EC 6.3.5.3). Catalysed by phosphoribosylformylglycinamidine synthase subunit PurS: Toce_1504; phosphoribosylformylglycinamidine synthase subunit PurQ / glutaminase: Toce_1503; phosphoribosylformylglycinamidine synthase subunit PurL: Toce_1502.
  2-(Formamido)-N1-(5'-phosphoribosyl)acetamidine <=> Aminoimidazole ribotide. ATP + 2-(Formamido)-N1-(5'-phosphoribosyl)acetamidine <=> ADP + Orthophosphate + Aminoimidazole ribotide (R04208, EC 6.3.3.1). Catalysed by phosphoribosylformylglycinamidine cyclo-ligase: Toce_1500.
  5-Carboxyamino-1-(5-phospho-D-ribosyl)imidazole <=> 1-(5-Phospho-D-ribosyl)-5-amino-4-imidazolecarboxylate (R07405, EC 5.4.99.18). Catalysed by 5-(carboxyamino)imidazole ribonucleotide mutase: Toce_1506.
  1-(5-Phospho-D-ribosyl)-5-amino-4-imidazolecarboxylate <=> 1-(5'-Phosphoribosyl)-5-amino-4-(N-succinocarboxamide)-imidazole. ATP + 1-(5-Phospho-D-ribosyl)-5-amino-4-imidazolecarboxylate + L-Aspartate <=> ADP + Orthophosphate + 1-(5'-Phosphoribosyl)-5-amino-4-(N-succinocarboxamide)-imidazole (R04591, EC 6.3.2.6). Catalysed by phosphoribosylaminoimidazole-succinocarboxamide synthase: Toce_1505.
  1-(5'-Phosphoribosyl)-5-amino-4-(N-succinocarboxamide)-imidazole <=> 1-(5'-Phosphoribosyl)-5-amino-4-imidazolecarboxamide. 1-(5'-Phosphoribosyl)-5-amino-4-(N-succinocarboxamide)-imidazole <=> Fumarate + 1-(5'-Phosphoribosyl)-5-amino-4-imidazolecarboxamide (R04559, EC 4.3.2.2). Catalysed by adenylosuccinate lyase: Toce_1174.
  1-(5'-Phosphoribosyl)-5-amino-4-imidazolecarboxamide <=> 1-(5'-Phosphoribosyl)-5-formamido-4-imidazolecarboxamide. 10-Formyltetrahydrofolate + 1-(5'-Phosphoribosyl)-5-amino-4-imidazolecarboxamide <=> Tetrahydrofolate + 1-(5'-Phosphoribosyl)-5-formamido-4-imidazolecarboxamide (R04560, EC 2.1.2.3). Catalysed by phosphoribosylaminoimidazolecarboxamide formyltransferase / IMP cyclohydrolase: IMP cyclohydrolase.
  UDP-glucose <=> D-Glucose 1-phosphate. UTP + D-Glucose 1-phosphate <=> Diphosphate + UDP-glucose (R00289, EC 2.7.7.9). Catalysed by UTP--glucose-1-phosphate uridylyltransferase: Toce_0480.
  UDP-glucose <=> Amylose. UDP-glucose + Amylose <=> UDP + Amylose (R00292, EC 2.4.1.11). Catalysed by glycogen synthase: Toce_0491.
  Enzyme N6-(dihydrolipoyl)lysine + NAD+ <=> Enzyme N6-(lipoyl)lysine + NADH + H+ (R07618, EC 1.8.1.4). Catalysed by dihydrolipoyl dehydrogenase: Toce_0808, Toce_1429, Toce_2027.

Other genes on the map
  Toce_0928: pyruvate phosphate dikinase [K01006; EC 2.7.9.1]
  Toce_1052: phosphate:acyl-(acyl carrier protein) acyltransferase [K03621; EC 2.3.1.274]

Modules complete in this genome
  Lysine biosynthesis, DAP aminotransferase pathway, aspartate => lysine (M00527)
  Cysteine biosynthesis, serine => cysteine (M00021)
  C10-C20 isoprenoid biosynthesis, bacteria (M00364)

Related pathways
  Glycolysis / Gluconeogenesis; Citrate cycle (TCA cycle); Pentose phosphate pathway; Ubiquinone and other terpenoid-quinone biosynthesis; Arginine biosynthesis; Purine metabolism; Alanine, aspartate and glutamate metabolism; Glycine, serine and threonine metabolism; Monobactam biosynthesis; Cysteine and methionine metabolism; Valine, leucine and isoleucine degradation; Valine, leucine and isoleucine biosynthesis; Lysine biosynthesis; Histidine metabolism; Tryptophan metabolism; Phenylalanine, tyrosine and tryptophan biosynthesis; Novobiocin biosynthesis; Cyanoamino acid metabolism; Starch and sucrose metabolism; Streptomycin biosynthesis; Glycerophospholipid metabolism; Glyoxylate and dicarboxylate metabolism; Butanoate metabolism; Riboflavin metabolism; Pantothenate and CoA biosynthesis; Porphyrin metabolism; Terpenoid backbone biosynthesis
